A KEGG organism pathway
Organism: Ehrlichia sp. JZT12 (Prokaryotes > Bacteria > Alphaproteobacteria > Ehrlichia) (part 3 of 3)
Genes are placed on KEGG's reference pathway by orthology. The organism may not use every step.

Further reactions:
(Z)-But-2-ene-1,2,3-tricarboxylate <=> (2S,3R)-3-Hydroxybutane-1,2,3-tricarboxylate. (2S,3R)-3-Hydroxybutane-1,2,3-tricarboxylate <=> (Z)-But-2-ene-1,2,3-tricarboxylate + H2O (R04425, EC 4.2.1.99). Catalysed by aconitate hydratase A / 2-methylisocitrate dehydratase: acnA.
Oxaloacetate <=> L-Aspartate. L-Aspartate + 2-Oxoglutarate <=> Oxaloacetate + L-Glutamate (R00355, EC 2.6.1.1). Catalysed by aspartate aminotransferase: K6025_02505.
Glycine <=> 5-Aminolevulinate. Succinyl-CoA + Glycine <=> 5-Aminolevulinate + CoA + CO2 (R00830, EC 2.3.1.37). Catalysed by 5-aminolevulinate synthase: hemA (K6025_00425).
Anthraniloyl-CoA <=> 2-Methylquinolin-4-ol. Anthraniloyl-CoA + 2 Malonyl-CoA <=> 2-Methylquinolin-4-ol + 3 CO2 + 3 CoA (R12049, EC 2.3.1.-). Catalysed by acyl carrier protein: K6025_01890.
Shikimate 3-phosphate <=> 5-O-(1-Carboxyvinyl)-3-phosphoshikimate. Phosphoenolpyruvate + Shikimate 3-phosphate <=> Orthophosphate + 5-O-(1-Carboxyvinyl)-3-phosphoshikimate (R03460, EC 2.5.1.19). Catalysed by 3-phosphoshikimate 1-carboxyvinyltransferase: K6025_01710.
3-Amino-2-oxopropyl phosphate <=> Pyridoxine phosphate. 3-Amino-2-oxopropyl phosphate + 1-Deoxy-D-xylulose 5-phosphate <=> Pyridoxine phosphate + Orthophosphate + 2 H2O (R05838, EC 2.6.99.2). Catalysed by pyridoxine 5-phosphate synthase: K6025_02210.
Pyridoxine phosphate <=> Pyridoxal phosphate. Pyridoxine phosphate + Oxygen <=> Hydrogen peroxide + Pyridoxal phosphate (R00278, EC 1.4.3.5). Catalysed by pyridoxamine 5'-phosphate oxidase: pdxH (K6025_01685).
IMP <=> Inosine. IMP + H2O <=> Inosine + Orthophosphate (R01126, EC 3.1.3.5). Catalysed by 5'/3'-nucleotidase: surE (K6025_02270).
AMP <=> Adenosine. AMP + H2O <=> Adenosine + Orthophosphate (R00183, EC 3.1.3.5). Catalysed by 5'/3'-nucleotidase: surE.
Carbamoyl phosphate <=> N-Carbamoyl-L-aspartate. Carbamoyl phosphate + L-Aspartate <=> Orthophosphate + N-Carbamoyl-L-aspartate (R01397, EC 2.1.3.2). Catalysed by aspartate carbamoyltransferase catalytic subunit: K6025_03245.
N-Carbamoyl-L-aspartate <=> (S)-Dihydroorotate. (S)-Dihydroorotate + H2O <=> N-Carbamoyl-L-aspartate (R01993, EC 3.5.2.3). Catalysed by dihydroorotase: K6025_04465.
(S)-Dihydroorotate <=> Orotate. (S)-Dihydroorotate + Quinone <=> Orotate + Hydroquinone (R01868, EC 1.3.5.2). Catalysed by dihydroorotate dehydrogenase: K6025_01660.
Orotidine 5'-phosphate <=> UMP. Orotidine 5'-phosphate <=> UMP + CO2 (R00965, EC 4.1.1.23). Catalysed by orotidine-5'-phosphate decarboxylase: pyrF (K6025_02265).
(2R)-3-Sulfolactate <=> 3-Sulfopyruvate. (2R)-3-Sulfolactate + NAD+ <=> 3-Sulfopyruvate + NADH + H+ (R07136, EC 1.1.1.37). Catalysed by malate dehydrogenase: mdh.
L-Tyrosine <=> 3-(4-Hydroxyphenyl)pyruvate. L-Tyrosine + 2-Oxoglutarate <=> 3-(4-Hydroxyphenyl)pyruvate + L-Glutamate (R00734, EC 2.6.1.1). Catalysed by aspartate aminotransferase: K6025_02505.
8-Amino-7-(carboxyamino)nonanoate <=> Dethiobiotin. 8-Amino-7-(carboxyamino)nonanoate + ATP <=> Dethiobiotin + ADP + Orthophosphate (R12934, EC 6.3.3.3). Catalysed by dethiobiotin synthetase: bioD.
L-Glutamate + L-Cysteine <=> gamma-L-Glutamyl-L-cysteine. ATP + L-Glutamate + L-Cysteine <=> ADP + Orthophosphate + gamma-L-Glutamyl-L-cysteine (R00894, EC 6.3.2.2). Catalysed by glutamate---cysteine ligase: gshA (K6025_00225).
1D-myo-Inositol 3-phosphate <=> myo-Inositol. 1D-myo-Inositol 3-phosphate + H2O <=> myo-Inositol + Orthophosphate (R01187, EC 3.1.3.25). Catalysed by myo-inositol-1(or 4)-monophosphatase: K6025_02340.
(S)-1-Pyrroline-5-carboxylate <=> L-Proline. L-Proline + NADP+ <=> (S)-1-Pyrroline-5-carboxylate + NADPH + H+ (R01251, EC 1.5.1.2). Catalysed by pyrroline-5-carboxylate reductase: K6025_00755.
Dihydrolipoylprotein <=> Lipoylprotein. Dihydrolipoylprotein + NAD+ <=> Lipoylprotein + NADH + H+ (R03815, EC 1.8.1.4). Catalysed by dihydrolipoyl dehydrogenase: lpdA.
1-Acyl-sn-glycerol 3-phosphate <=> Phosphatidate. Phosphatidate + CoA <=> 1-Acyl-sn-glycerol 3-phosphate + Acyl-CoA (R02241, EC 2.3.1.51). Catalysed by 1-acyl-sn-glycerol-3-phosphate acyltransferase: K6025_00505.
(S)-1-Pyrroline-5-carboxylate <=> L-Proline. L-Proline + NAD+ <=> (S)-1-Pyrroline-5-carboxylate + NADH + H+ (R01248, EC 1.5.1.2). Catalysed by pyrroline-5-carboxylate reductase: K6025_00755.
GMP <=> Guanosine. GMP + H2O <=> Guanosine + Orthophosphate (R01227, EC 3.1.3.5). Catalysed by 5'/3'-nucleotidase: surE.
Phenylpyruvate <=> L-Phenylalanine. L-Phenylalanine + 2-Oxoglutarate <=> Phenylpyruvate + L-Glutamate (R00694, EC 2.6.1.1). Catalysed by aspartate aminotransferase: K6025_02505.
Ubiquinone + NADH + H+ => Ubiquinol + NAD+. Ubiquinone + NADH + H+ + 4 H+ <=> Ubiquinol + NAD+ + 4 H+ (R11945, EC 7.1.1.2). Catalysed by NADH-quinone oxidoreductase subunit A: K6025_02290; NADH-quinone oxidoreductase subunit B: K6025_02285; NADH-quinone oxidoreductase subunit C: K6025_02280; NADH-quinone oxidoreductase subunit D: K6025_03270; NADH-quinone oxidoreductase subunit E: nuoE (K6025_03275); NADH-quinone oxidoreductase subunit F: nuoF (K6025_03645); NADH-quinone oxidoreductase subunit G: nuoG (K6025_03260); NADH-quinone oxidoreductase subunit H: nuoH (K6025_03265); NADH-quinone oxidoreductase subunit I: nuoI (K6025_02920); NADH-quinone oxidoreductase subunit J: K6025_03630; NADH-quinone oxidoreductase subunit K: nuoK (K6025_03625); NADH-quinone oxidoreductase subunit L: nuoL (K6025_03620); NADH-quinone oxidoreductase subunit M: K6025_03615; NADH-quinone oxidoreductase subunit N: K6025_03610.
D-Ribose 5-phosphate <=> 5-Phospho-alpha-D-ribose 1-diphosphate. ATP + D-Ribose 5-phosphate <=> AMP + 5-Phospho-alpha-D-ribose 1-diphosphate (R01049, EC 2.7.6.1). Catalysed by ribose-phosphate pyrophosphokinase: prs (K6025_01330).
2-Oxoadipate <=> Glutaryl-CoA. 2-Oxoadipate + CoA + NAD+ <=> Glutaryl-CoA + CO2 + NADH + H+ (R01933, EC 1.2.1.-). Catalysed by dihydrolipoyl dehydrogenase: lpdA; 2-oxoglutarate dehydrogenase E2 component (dihydrolipoamide succinyltransferase): odhB.
Malonyl-[acyl-carrier protein] + Hexadecanoyl-[acp] <=> 3-Oxostearoyl-[acp]. Hexadecanoyl-[acp] + Malonyl-[acyl-carrier protein] <=> 3-Oxostearoyl-[acp] + Acyl-carrier protein + CO2 (R07762, EC 2.3.1.179). Catalysed by 3-oxoacyl-[acyl-carrier-protein] synthase II: fabF.
3-Oxostearoyl-[acp] <=> (3R)-3-Hydroxyoctadecanoyl-[acyl-carrier protein]. 3-Oxostearoyl-[acp] + NADPH + H+ <=> (3R)-3-Hydroxyoctadecanoyl-[acyl-carrier protein] + NADP+ (R07763, EC 1.1.1.100). Catalysed by 3-oxoacyl-[acyl-carrier protein] reductase: fabG.
(3R)-3-Hydroxyoctadecanoyl-[acyl-carrier protein] <=> (2E)-Octadecenoyl-[acp]. (3R)-3-Hydroxyoctadecanoyl-[acyl-carrier protein] <=> (2E)-Octadecenoyl-[acp] + H2O (R07764, EC 2.3.1.-, 4.2.1.-). Catalysed by 3-hydroxyacyl-[acyl-carrier-protein] dehydratase: fabZ.
(2E)-Octadecenoyl-[acp] <=> Octadecanoyl-[acyl-carrier protein]. (2E)-Octadecenoyl-[acp] + NADH + H+ <=> Octadecanoyl-[acyl-carrier protein] + NAD+ (R07765, EC 1.3.1.9). Catalysed by enoyl-[acyl-carrier protein] reductase II: K6025_01520.
CoA <=> Acyl-carrier protein. CoA + Apo-[acyl-carrier protein] <=> Adenosine 3',5'-bisphosphate + Acyl-carrier protein (R01625, EC 2.7.8.7). Catalysed by holo-[acyl-carrier protein] synthase: K6025_02470.
Acetyl-CoA <=> Malonyl-CoA. Malonyl-CoA <=> Acetyl-CoA + CO2 (R00233, EC 4.1.1.9). Catalysed by malonyl-CoA decarboxylase: K6025_02175.
L-Glutamate <=> L-Glutamine. L-Glutamine + H2O <=> L-Glutamate + Ammonia (R00256, EC 3.5.1.2, 6.3.5.5). Catalysed by carbamoyl-phosphate synthase large subunit: carB; carbamoyl-phosphate synthase small subunit: carA; phosphoribosylformylglycinamidine synthase subunit PurQ / glutaminase: K6025_04515.
L-Glutamate <=> (S)-1-Pyrroline-5-carboxylate. (S)-1-Pyrroline-5-carboxylate + NAD+ + 2 H2O <=> L-Glutamate + NADH + H+ (R00707, EC 1.2.1.88). Catalysed by RHH-type transcriptional regulator, proline utilization regulon repressor / proline dehydrogenase / delta 1-pyrroline-5-carboxylate dehydrogenase: putA.
(4R)-4-Hydroxy-2-oxoglutarate <=> L-erythro-4-Hydroxyglutamate. L-erythro-4-Hydroxyglutamate + 2-Oxoglutarate <=> (4R)-4-Hydroxy-2-oxoglutarate + L-Glutamate (R05052, EC 2.6.1.1). Catalysed by aspartate aminotransferase: K6025_02505.
L-erythro-4-Hydroxyglutamate <=> L-1-Pyrroline-3-hydroxy-5-carboxylate. L-1-Pyrroline-3-hydroxy-5-carboxylate + NAD+ + 2 H2O <=> L-erythro-4-Hydroxyglutamate + NADH + H+ (R04444, EC 1.2.1.88). Catalysed by RHH-type transcriptional regulator, proline utilization regulon repressor / proline dehydrogenase / delta 1-pyrroline-5-carboxylate dehydrogenase: putA.
L-erythro-4-Hydroxyglutamate <=> L-1-Pyrroline-3-hydroxy-5-carboxylate. L-1-Pyrroline-3-hydroxy-5-carboxylate + NADP+ + 2 H2O <=> L-erythro-4-Hydroxyglutamate + NADPH + H+ (R04445, EC 1.2.1.88). Catalysed by RHH-type transcriptional regulator, proline utilization regulon repressor / proline dehydrogenase / delta 1-pyrroline-5-carboxylate dehydrogenase: putA.
L-erythro-4-Hydroxyglutamate <=> L-4-Hydroxyglutamate semialdehyde. L-erythro-4-Hydroxyglutamate + NADH + H+ <=> L-4-Hydroxyglutamate semialdehyde + NAD+ + H2O (R05051, EC 1.2.1.88). Catalysed by RHH-type transcriptional regulator, proline utilization regulon repressor / proline dehydrogenase / delta 1-pyrroline-5-carboxylate dehydrogenase: putA.
alpha-D-Ribose 1,2-cyclic phosphate 5-phosphate <=> D-Ribose 1,5-bisphosphate. alpha-D-Ribose 1,2-cyclic phosphate 5-phosphate + H2O <=> D-Ribose 1,5-bisphosphate (R10205, EC 3.1.4.55). Catalysed by phosphoribosyl 1,2-cyclic phosphate phosphodiesterase: K6025_01475.
Pyruvate <=> Acetyl-CoA. Pyruvate + CoA + NAD+ <=> Acetyl-CoA + CO2 + NADH + H+ (R00209, EC 1.2.1.104). Catalysed by pyruvate dehydrogenase E1 component subunit alpha: pdhA (K6025_05420); pyruvate dehydrogenase E1 component subunit beta: K6025_00110; dihydrolipoyl dehydrogenase: lpdA; pyruvate dehydrogenase E2 component (dihydrolipoyllysine-residue acetyltransferase): K6025_00400.
L-Cysteate <=> 3-Sulfopyruvate. L-Cysteate + 2-Oxoglutarate <=> 3-Sulfopyruvate + L-Glutamate (R02433, EC 2.6.1.1). Catalysed by aspartate aminotransferase: K6025_02505.
3-Sulfinylpyruvate <=> 3-Sulfino-L-alanine. 3-Sulfino-L-alanine + 2-Oxoglutarate <=> 3-Sulfinylpyruvate + L-Glutamate (R02619, EC 2.6.1.1). Catalysed by aspartate aminotransferase: K6025_02505.
L-Cysteine + [Enzyme]-cysteine <=> [Enzyme]-S-sulfanylcysteine. [Enzyme]-cysteine + L-Cysteine <=> [Enzyme]-S-sulfanylcysteine + L-Alanine (R07460, EC 2.8.1.7). Catalysed by cysteine desulfurase: K6025_03200, K6025_03205.
Mercaptopyruvate <=> L-Cysteine. L-Cysteine + 2-Oxoglutarate <=> Mercaptopyruvate + Glutamate (R00896, EC 2.6.1.1). Catalysed by aspartate aminotransferase: K6025_02505.
2-Oxoglutarate <=> Succinyl-CoA. 2-Oxoglutarate + CoA + NAD+ <=> Succinyl-CoA + CO2 + NADH + H+ (R08549, EC 1.2.1.105). Catalysed by 2-oxoglutarate dehydrogenase E1 component: K6025_02115; dihydrolipoyl dehydrogenase: lpdA; 2-oxoglutarate dehydrogenase E2 component (dihydrolipoamide succinyltransferase): odhB.
D-Glutamate <=> D-Glutamine. D-Glutamine + H2O <=> D-Glutamate + Ammonia (R01579, EC 3.5.1.2). Catalysed by phosphoribosylformylglycinamidine synthase subunit PurQ / glutaminase: K6025_04515.
Itaconate <=> Itaconyl-CoA. ATP + Itaconate + CoA <=> ADP + Orthophosphate + Itaconyl-CoA (R02404, EC 6.2.1.5). Catalysed by succinyl-CoA synthetase alpha subunit: sucD; succinyl-CoA synthetase beta subunit: sucC.
Xanthosine 5'-phosphate <=> Xanthosine. Xanthosine 5'-phosphate + H2O <=> Xanthosine + Orthophosphate (R02719, EC 3.1.3.5). Catalysed by 5'/3'-nucleotidase: surE.
dGTP <=> Deoxyguanosine. dGTP + H2O <=> Deoxyguanosine + Triphosphate (R01856, EC 3.1.5.1). Catalysed by dGTPase: K6025_02935.
Deoxyguanosine <=> dGMP. dGMP + H2O <=> Deoxyguanosine + Orthophosphate (R01968, EC 3.1.3.5). Catalysed by 5'/3'-nucleotidase: surE.
Tetrahydrofolate <=> 10-Formyltetrahydrofolate. L-Methionyl-tRNA + 10-Formyltetrahydrofolate <=> Tetrahydrofolate + N-Formylmethionyl-tRNA (R03940, EC 2.1.2.9). Catalysed by methionyl-tRNA formyltransferase: fmt (K6025_01820).
Tetrahydrofolate <=> 5,10-Methenyltetrahydrofolate. 5'-Phosphoribosylglycinamide + 5,10-Methenyltetrahydrofolate + H2O <=> 5'-Phosphoribosyl-N-formylglycinamide + Tetrahydrofolate (R04326, EC 2.1.2.2). Catalysed by phosphoribosylglycinamide formyltransferase 1: purN.
dADP <=> dAMP. ATP + dAMP <=> ADP + dADP (R01547, EC 2.7.4.3). Catalysed by adenylate kinase: K6025_04210.
dAMP <=> Deoxyadenosine. dAMP + H2O <=> Deoxyadenosine + Orthophosphate (R02088, EC 3.1.3.5). Catalysed by 5'/3'-nucleotidase: surE.
Dimethylallyl diphosphate <=> tRNA containing 6-isopentenyladenosine. Dimethylallyl diphosphate + tRNA adenine <=> Diphosphate + tRNA containing 6-isopentenyladenosine (R01122, EC 2.5.1.75). Catalysed by tRNA dimethylallyltransferase: miaA (K6025_03500).
D-Fructose 1-phosphate <=> Glycerone phosphate. D-Fructose 1-phosphate <=> Glycerone phosphate + D-Glyceraldehyde (R02568, EC 4.1.2.13). Catalysed by fructose-bisphosphate aldolase, class I: K6025_00405.
CTP <=> CMP. CTP + H2O <=> CMP + Diphosphate (R00515, EC 3.6.1.-). Catalysed by nucleoside triphosphate pyrophosphatase: K6025_03815.
CMP <=> Cytidine. CMP + H2O <=> Cytidine + Orthophosphate (R00511, EC 3.1.3.5). Catalysed by 5'/3'-nucleotidase: surE.
CDP <=> CMP. ATP + CMP <=> ADP + CDP (R00512, EC 2.7.4.25). Catalysed by CMP/dCMP kinase: cmk (K6025_04340).
dCTP <=> dUTP. dCTP + H2O <=> dUTP + Ammonia (R02325, EC 3.5.4.13). Catalysed by dCTP deaminase: dcd (K6025_04800).
dUDP <=> dUMP. ATP + dUMP <=> ADP + dUDP (R02098, EC 2.7.4.9). Catalysed by dTMP kinase: tmk.
L-Serine <=> 5,10-Methylenetetrahydromethanopterin. L-Serine + 5,6,7,8-Tetrahydromethanopterin <=> 5,10-Methylenetetrahydromethanopterin + Glycine + H2O (R09099, EC 2.1.2.1). Catalysed by glycine hydroxymethyltransferase: K6025_04725.
Uroporphyrinogen I <=> Coproporphyrinogen I. Uroporphyrinogen I <=> Coproporphyrinogen I + 4 CO2 (R04972, EC 4.1.1.37). Catalysed by uroporphyrinogen decarboxylase: hemE.
Heme <=> Heme O. Heme + H2O + trans,trans-Farnesyl diphosphate <=> Heme O + Diphosphate (R07411, EC 2.5.1.141). Catalysed by heme o synthase: cyoE (K6025_01405).
Heme O <=> Heme A. Heme O + H2O + 2 Acceptor <=> Heme A + 2 Reduced acceptor (R07412, EC 1.17.99.9). Catalysed by heme a synthase: K6025_04810.
Hydroxyproline <=> L-1-Pyrroline-3-hydroxy-5-carboxylate. Hydroxyproline + NAD+ <=> L-1-Pyrroline-3-hydroxy-5-carboxylate + NADH + H+ (R03291, EC 1.5.1.2). Catalysed by pyrroline-5-carboxylate reductase: K6025_00755.
Hydroxyproline <=> L-1-Pyrroline-3-hydroxy-5-carboxylate. Hydroxyproline + NADP+ <=> L-1-Pyrroline-3-hydroxy-5-carboxylate + NADPH + H+ (R03293, EC 1.5.1.2). Catalysed by pyrroline-5-carboxylate reductase: K6025_00755.
UMP <=> UTP. UTP + H2O <=> UMP + Diphosphate (R00662, EC 3.6.1.-). Catalysed by nucleoside triphosphate pyrophosphatase: K6025_03815.
UMP <=> Uridine. UMP + H2O <=> Uridine + Orthophosphate (R00963, EC 3.1.3.5). Catalysed by 5'/3'-nucleotidase: surE.
Thiamin diphosphate <=> Thiamin triphosphate. Thiamin diphosphate + ADP <=> Thiamin triphosphate + AMP (R11319, EC 2.7.4.3). Catalysed by adenylate kinase: K6025_04210.
Inositol 1-phosphate <=> myo-Inositol. Inositol 1-phosphate + H2O <=> myo-Inositol + Orthophosphate (R01185, EC 3.1.3.25). Catalysed by myo-inositol-1(or 4)-monophosphatase: K6025_02340.
2-Polyprenyl-6-methoxyphenol <=> 2-Polyprenyl-6-methoxy-1,4-benzoquinone. 2-Polyprenyl-6-methoxyphenol + Oxygen <=> 2-Polyprenyl-6-methoxy-1,4-benzoquinone + H2O (R08773, EC 1.14.13.-). Catalysed by 2-octaprenyl-6-methoxyphenol hydroxylase: K6025_00720.
2-Polyprenyl-6-methoxy-1,4-benzoquinone <=> 2-Polyprenyl-3-methyl-6-methoxy-1,4-benzoquinone. 2-Polyprenyl-6-methoxy-1,4-benzoquinone + S-Adenosyl-L-methionine <=> 2-Polyprenyl-3-methyl-6-methoxy-1,4-benzoquinone + S-Adenosyl-L-homocysteine (R08774). Catalysed by demethylmenaquinone methyltransferase / 2-methoxy-6-polyprenyl-1,4-benzoquinol methylase: ubiE.
2-Polyprenyl-3-methyl-6-methoxy-1,4-benzoquinone <=> 2-Polyprenyl-3-methyl-5-hydroxy-6-methoxy-1,4-benzoquinone. 2-Polyprenyl-3-methyl-6-methoxy-1,4-benzoquinone + Reduced acceptor + Oxygen <=> 2-Polyprenyl-3-methyl-5-hydroxy-6-methoxy-1,4-benzoquinone + Acceptor + H2O (R08775, EC 1.14.13.-). Catalysed by 3-demethoxyubiquinol 3-hydroxylase: K6025_01950.
Nicotinate D-ribonucleotide <=> Nicotinate D-ribonucleoside. Nicotinate D-ribonucleotide + H2O <=> Nicotinate D-ribonucleoside + Orthophosphate (R03346, EC 3.1.3.5). Catalysed by 5'/3'-nucleotidase: surE.
NAD+ <=> NADP+. ATP + NAD+ <=> ADP + NADP+ (R00104, EC 2.7.1.23). Catalysed by NAD+ kinase: K6025_05400.
dGDP <=> dGMP. ATP + dGMP <=> ADP + dGDP (R02090, EC 2.7.4.8). Catalysed by guanylate kinase: gmk.
dCDP <=> dCMP. ATP + dCMP <=> ADP + dCDP (R01665, EC 2.7.4.25). Catalysed by CMP/dCMP kinase: cmk.
Pyridoxal phosphate <=> Pyridoxamine phosphate. Pyridoxamine phosphate + H2O + Oxygen <=> Pyridoxal phosphate + Ammonia + Hydrogen peroxide (R00277, EC 1.4.3.5). Catalysed by pyridoxamine 5'-phosphate oxidase: pdxH.
dTTP <=> dTMP. dTTP + H2O <=> dTMP + Diphosphate (R11323, EC 3.6.1.-). Catalysed by nucleoside triphosphate pyrophosphatase: K6025_03815.
Thymidine <=> dTMP. dTMP + H2O <=> Thymidine + Orthophosphate (R01569, EC 3.1.3.5). Catalysed by 5'/3'-nucleotidase: surE.
7,8-Diaminononanoate <=> 8-Amino-7-(carboxyamino)nonanoate. 7,8-Diaminononanoate + CO2 <=> 8-Amino-7-(carboxyamino)nonanoate (R12933, EC 6.3.3.3). Catalysed by dethiobiotin synthetase: bioD.
Biotin <=> Biotinyl-5'-AMP. ATP + Biotin <=> Diphosphate + Biotinyl-5'-AMP (R01074, EC 6.3.4.15). Catalysed by BirA family transcriptional regulator, biotin operon repressor / biotin---[acetyl-CoA-carboxylase] ligase: K6025_02045.
Biotinyl-5'-AMP <=> Holo-[carboxylase]. Biotinyl-5'-AMP + Apo-[carboxylase] <=> AMP + Holo-[carboxylase] (R05145, EC 6.3.4.15). Catalysed by BirA family transcriptional regulator, biotin operon repressor / biotin---[acetyl-CoA-carboxylase] ligase: K6025_02045.
myo-Inositol 4-phosphate <=> myo-Inositol. myo-Inositol 4-phosphate + H2O <=> myo-Inositol + Orthophosphate (R01186, EC 3.1.3.25). Catalysed by myo-inositol-1(or 4)-monophosphatase: K6025_02340.
L-Glutamate 5-semialdehyde <=> L-Glutamate. L-Glutamate 5-semialdehyde + NAD+ + H2O <=> L-Glutamate + NADH + H+ (R00245, EC 1.2.1.88). Catalysed by RHH-type transcriptional regulator, proline utilization regulon repressor / proline dehydrogenase / delta 1-pyrroline-5-carboxylate dehydrogenase: putA.
sn-Glycerol 3-phosphate <=> Glycerone phosphate. sn-Glycerol 3-phosphate + NAD+ <=> Glycerone phosphate + NADH + H+ (R00842, EC 1.1.1.94). Catalysed by glycerol-3-phosphate dehydrogenase (NAD(P)+): K6025_04600.
sn-Glycerol 3-phosphate <=> Glycerone phosphate. sn-Glycerol 3-phosphate + NADP+ <=> Glycerone phosphate + NADPH + H+ (R00844, EC 1.1.1.94). Catalysed by glycerol-3-phosphate dehydrogenase (NAD(P)+): K6025_04600.
sn-Glycerol 3-phosphate <=> 1-Acyl-sn-glycerol 3-phosphate. Acyl phosphate + sn-Glycerol 3-phosphate <=> 1-Acyl-sn-glycerol 3-phosphate + Orthophosphate (R12241, EC 2.3.1.275). Catalysed by acyl phosphate:glycerol-3-phosphate acyltransferase: plsY (K6025_00685).
CDP-diacylglycerol <=> Phosphatidylglycerophosphate. CDP-diacylglycerol + sn-Glycerol 3-phosphate <=> CMP + Phosphatidylglycerophosphate (R01801, EC 2.7.8.5). Catalysed by CDP-diacylglycerol---glycerol-3-phosphate 3-phosphatidyltransferase: pgsA (K6025_01115).
Phosphatidylglycerophosphate <=> Phosphatidylglycerol. Phosphatidylglycerophosphate + H2O <=> Phosphatidylglycerol + Orthophosphate (R02029, EC 3.1.3.27). Catalysed by phosphatidylglycerophosphatase A: K6025_01775.
Cys-Gly <=> Glycine + L-Cysteine. Cys-Gly + H2O <=> L-Cysteine + Glycine (R00899, EC 3.4.11.1). Catalysed by leucyl aminopeptidase: K6025_04480.
Glutathione <=> R-S-Glutathione. RX + Glutathione <=> Halide + R-S-Glutathione (R03522, EC 2.5.1.18). Catalysed by glutathione S-transferase: K6025_02050.
R-S-Cysteinylglycine <=> S-Substituted L-cysteine. R-S-Cysteinylglycine + H2O <=> S-Substituted L-cysteine + Glycine (R04951, EC 3.4.11.1). Catalysed by leucyl aminopeptidase: K6025_04480.
ITP <=> IDP. ATP + IDP <=> ADP + ITP (R00722, EC 2.7.4.6). Catalysed by nucleoside-diphosphate kinase: ndk.
Deoxycytidine <=> dCMP. dCMP + H2O <=> Deoxycytidine + Orthophosphate (R01664, EC 3.1.3.5). Catalysed by 5'/3'-nucleotidase: surE.
Pyridoxal <=> Pyridoxamine. Pyridoxamine + H2O + Oxygen <=> Pyridoxal + Ammonia + Hydrogen peroxide (R01710, EC 1.4.3.5). Catalysed by pyridoxamine 5'-phosphate oxidase: pdxH.
Pyridoxal <=> Pyridoxine. Pyridoxine + Oxygen <=> Pyridoxal + Hydrogen peroxide (R01711, EC 1.4.3.5). Catalysed by pyridoxamine 5'-phosphate oxidase: pdxH.
Nicotinamide-beta-riboside <=> Nicotinamide D-ribonucleotide. Nicotinamide D-ribonucleotide + H2O <=> Nicotinamide-beta-riboside + Orthophosphate (R02323, EC 3.1.3.5). Catalysed by 5'/3'-nucleotidase: surE.
Nicotinamide D-ribonucleotide <=> Nicotinate D-ribonucleotide. Nicotinamide D-ribonucleotide + H2O <=> Nicotinate D-ribonucleotide + Ammonia (R02322, EC 3.5.1.42). Catalysed by nicotinamide-nucleotide amidase: K6025_00795.
Deoxyuridine <=> dUMP. dUMP + H2O <=> Deoxyuridine + Orthophosphate (R02102, EC 3.1.3.5). Catalysed by 5'/3'-nucleotidase: surE.
3-Oxoacyl-[acyl-carrier protein] <=> (3R)-3-Hydroxyacyl-[acyl-carrier protein]. (3R)-3-Hydroxyacyl-[acyl-carrier protein] + NADP+ <=> 3-Oxoacyl-[acyl-carrier protein] + NADPH + H+ (R02767, EC 1.1.1.100). Catalysed by 3-oxoacyl-[acyl-carrier protein] reductase: fabG.
(3R)-3-Hydroxyacyl-[acyl-carrier protein] <=> trans-2,3-Dehydroacyl-[acyl-carrier protein]. (3R)-3-Hydroxyacyl-[acyl-carrier protein] <=> trans-2,3-Dehydroacyl-[acyl-carrier protein] + H2O (R10208, EC 4.2.1.59). Catalysed by 3-hydroxyacyl-[acyl-carrier-protein] dehydratase: fabZ.
Pantetheine <=> Pantetheine 4'-phosphate. ATP + Pantetheine <=> ADP + Pantetheine 4'-phosphate (R02971, EC 2.7.1.33). Catalysed by type III pantothenate kinase: K6025_01655.
3'-AMP <=> Adenosine. 3'-AMP + H2O <=> Adenosine + Orthophosphate (R01562, EC 3.1.3.6). Catalysed by 5'/3'-nucleotidase: surE.
3'-UMP <=> Uridine. 3'-UMP + H2O <=> Uridine + Orthophosphate (R01877, EC 3.1.3.6). Catalysed by 5'/3'-nucleotidase: surE.
Carbamate <=> Carbamoyl phosphate. ATP + Carbamate <=> ADP + Carbamoyl phosphate (R01395, EC 6.3.5.5). Catalysed by carbamoyl-phosphate synthase large subunit: carB; carbamoyl-phosphate synthase small subunit: carA.
D-Allose 6-phosphate <=> D-Allulose 6-phosphate (R09030, EC 5.3.1.6). Catalysed by ribose 5-phosphate isomerase B: rpiB.
Glutaminyl-tRNA <=> L-Glutamyl-tRNA(Gln). Glutaminyl-tRNA + L-Glutamate + Orthophosphate + ADP <=> L-Glutamyl-tRNA(Gln) + L-Glutamine + ATP + H2O (R03905, EC 6.3.5.7). Catalysed by aspartyl-tRNA(Asn)/glutamyl-tRNA(Gln) amidotransferase subunit A: gatA (K6025_02890); aspartyl-tRNA(Asn)/glutamyl-tRNA(Gln) amidotransferase subunit B: gatB (K6025_02180); aspartyl-tRNA(Asn)/glutamyl-tRNA(Gln) amidotransferase subunit C: gatC (K6025_01325).
3'-CMP <=> Cytidine. 3'-CMP + H2O <=> Cytidine + Orthophosphate (R02370, EC 3.1.3.6). Catalysed by 5'/3'-nucleotidase: surE.
L-Selenomethionine <=> Selenomethionyl-tRNA(Met). ATP + L-Selenomethionine + tRNA(Met) <=> AMP + Diphosphate + Selenomethionyl-tRNA(Met) (R04773, EC 6.1.1.10). Catalysed by methionyl-tRNA synthetase: metG (K6025_01425).
Guanosine 3'-phosphate <=> Guanosine. Guanosine 3'-phosphate + H2O <=> Guanosine + Orthophosphate (R02148, EC 3.1.3.6). Catalysed by 5'/3'-nucleotidase: surE.
(S)-2-Aminobutanoate <=> gamma-L-Glutamyl-L-2-aminobutyrate. ATP + L-Glutamate + (S)-2-Aminobutanoate <=> ADP + Orthophosphate + gamma-L-Glutamyl-L-2-aminobutyrate (R10993, EC 6.3.2.2). Catalysed by glutamate---cysteine ligase: gshA.
Acyl-[acyl-carrier protein] <=> Acyl phosphate. Acyl-[acyl-carrier protein] + Orthophosphate <=> Acyl phosphate + Acyl-carrier protein (R12240, EC 2.3.1.274). Catalysed by phosphate acyltransferase: plsX (K6025_04125).
Acyl-[acyl-carrier protein] + Malonyl-[acyl-carrier protein] <=> 3-Oxoacyl-[acyl-carrier protein] + CO2 + Acyl-carrier protein (R02768, EC 2.3.1.179). Catalysed by 3-oxoacyl-[acyl-carrier-protein] synthase II: fabF.

Other genes on the map:
K6025_03780: cytochrome b/b6 [K00412]
K6025_03775: cytochrome c1 [K00413]
K6025_01090: F0F1 ATP synthase subunit A [K02108]
K6025_01075: hypothetical protein [K02109]
K6025_01080: hypothetical protein [K02109]
K6025_01085: F0F1 ATP synthase subunit C [K02110]
atpA (K6025_00190): (GenBank) F0F1 ATP synthase subunit alpha [K02111; EC 7.1.2.2, 7.2.2.1]
atpD (K6025_03525): (GenBank) F0F1 ATP synthase subunit beta [K02112; EC 7.1.2.2, 7.2.2.1]
atpH (K6025_00195): (GenBank) ATP synthase F1 subunit delta [K02113]
K6025_03520: hypothetical protein [K02114]
K6025_03085: F0F1 ATP synthase subunit gamma [K02115]
K6025_01220: cytochrome c oxidase assembly protein [K02258]
ctaD (K6025_01410): (GenBank) cytochrome c oxidase subunit I [K02274; EC 7.1.1.9]
coxB (K6025_01415): (GenBank) cytochrome c oxidase subunit II [K02275; EC 7.1.1.9]
K6025_00675: cytochrome c oxidase subunit 3 [K02276; EC 7.1.1.9]
K6025_01155: D-alanyl-D-alanine carboxypeptidase [K07258; EC 3.4.16.4]
K6025_04655: cytochrome c family protein [K08738]

Name of this pathway: Metabolic pathways - Ehrlichia sp. JZT12
KEGG pathway ehj01100

Modules complete in this genome:
Ornithine biosynthesis, glutamate => ornithine (M00028)
Adenine ribonucleotide biosynthesis, IMP => ADP,ATP (M00049)
Guanine ribonucleotide biosynthesis, IMP => GDP,GTP (M00050)
Deoxyribonucleotide biosynthesis, ADP/GDP/CDP/UDP => dATP/dGTP/dCTP/dUTP (M00053)
NADH:quinone oxidoreductase, prokaryotes (M00144)
Succinate dehydrogenase, prokaryotes (M00149)
Citrate cycle, second carbon oxidation, 2-oxoglutarate => oxaloacetate (M00011)
PRPP biosynthesis, ribose-5P => PRPP (M00005)
Pentose phosphate pathway, non-oxidative phase, fructose-6P => ribose-5P (M00007)
Cytochrome c oxidase, prokaryotes (M00155)
F-type ATPase, prokaryotes and chloroplasts (M00157)
Fatty acid biosynthesis, elongation (M00083)
Pyruvate oxidation, pyruvate => acetyl-CoA (M00307)
Phosphatidylethanolamine (PE) biosynthesis, PA => PS => PE (M00093)
Lipoic acid biosynthesis, plants and bacteria, octanoyl-ACP => dihydrolipoyl-E2/H (M00881)
Pyrimidine deoxyribonucleotide biosynthesis, UDP => dTTP (M00938)
Proline degradation, proline => glutamate (M00970)
